Phenylpropanoid biosynthesis in Escherichia coli EC1863
Subsystem of AGORA2 Escherichia coli EC1863, a genome-scale metabolic model of Escherichia coli EC1863, version 2.01. It holds 4 reactions and 2 genes.

1. Coniferyl aldehyde:NADP oxidoreductase (CALDHOR)
   Coniferaldehyde + H2O + NADP+ ⇌ Ferulate + 2 H+ + NADPH  (cytosol)
   Genes: ECEC1863_RS18255 or WP_001299679.1

2. Coniferyl aldehyde:NAD oxidoreductase (CALDOR)
   Coniferaldehyde + H2O + NAD+ ⇌ Ferulate + 2 H+ + NADH  (cytosol)
   Genes: ECEC1863_RS18255 or WP_001299679.1

3. sinapoyl aldehyde:NADP oxidoreductase (SALDOR)
   H2O + NADP+ + Sinapaldehyde ⇌ 2 H+ + NADPH + Sinapate  (cytosol)
   Genes: ECEC1863_RS18255 or WP_001299679.1

4. sinapoyl aldehyde:NAD oxidoreductase (SPLALDOR)
   H2O + NAD+ + Sinapaldehyde ⇌ 2 H+ + NADH + Sinapate  (cytosol)
   Genes: ECEC1863_RS18255 or WP_001299679.1